Reactions with no subsystem in Variovorax paradoxus (strain EPS) (part 5 of 6)
Subsystem of Path2Models BMID000000141988, a genome-scale metabolic model of Variovorax paradoxus (strain EPS). It holds 787 reactions and 736 genes.

reaction | equation | compartment | EC | gene rule | PMID
MNXR49244_i | pyruvate + an electron-transfer-related quinol ⇌ an electron-transfer-related quinone + (R)-lactate | intracellular | 1.1.5.- | - | -
MNXR49865_i | glycerone phosphate + an electron-transfer-related quinol ⇌ an electron-transfer-related quinone + sn-glycerol 3-phosphate(2-) | intracellular | 1.1.5.3 | MetaCyc_GHGJ_400_MONOMER or MetaCyc_GHGJ_2243_MONOMER | -
Glycerophosphodiester glycerophosphohydrolase | H2O + glycerol 1-phosphodiester ⇌ H(+) + sn-glycerol 3-phosphate(2-) + a primary alcohol | intracellular | 3.1.4.46 | MetaCyc_GHGJ_336_MONOMER or MetaCyc_GHGJ_4280_MONOMER or MetaCyc_GHGJ_4860_MONOMER | -
Carboxylic-ester hydrolase | H(+) + fatty acid anion + a primary alcohol ⇌ carboxylic ester + H2O | intracellular | 3.1.1.1 | MetaCyc_GHGJ_1691_MONOMER or MetaCyc_GHGJ_2138_MONOMER or MetaCyc_GHGJ_2331_MONOMER or MetaCyc_GHGJ_2347_MONOMER or MetaCyc_GHGJ_2474_MONOMER or MetaCyc_GHGJ_3221_MONOMER or MetaCyc_GHGJ_4232_MONOMER | -
MNXR63856_i | sn-glycerol 1-phosphate(2-) + a diacylglycerol prolipoprotein ⇌ a prolipoprotein + sn-glycerol 3-phosphate(2-) | intracellular | - | MetaCyc_GHGJ_3427_MONOMER | -
MNXR61799_i | a prolipoprotein + H2O ⇌ a cleaved lipoprotein signal peptide + lipoprotein | intracellular | 3.4.23.36 | MetaCyc_GHGJ_1381_MONOMER | -
MNXR55516_i | Ubiquinone-8 + sn-glycerol 3-phosphate(2-) ⇌ ubiquinol-8 + glycerone phosphate | intracellular | 1.1.5.3, 1.1.99.5 | MetaCyc_GHGJ_400_MONOMER or MetaCyc_GHGJ_2243_MONOMER | -
MNXR61613_i | pyruvate + 3'-phospho-L-histidine ⇌ a [protein]-L-histidine + phosphoenolpyruvate | intracellular | 2.7.3.9 | MetaCyc_GHGJ_5638_MONOMER | -
MNXR19579_i | H(+) + a protein N-phospho-L-histidine + ADP ⇌ ATP + a [protein]-L-histidine | intracellular | 2.7.13.3 | MetaCyc_GHGJ_746_MONOMER or MetaCyc_GHGJ_2809_MONOMER or MetaCyc_GHGJ_2967_MONOMER or MetaCyc_GHGJ_3492_MONOMER or MetaCyc_GHGJ_3575_MONOMER or MetaCyc_GHGJ_3641_MONOMER | -
MNXR22557_i | pyruvate + hydroxylamine ⇌ H2O + pyruvate oxime | intracellular | - | - | -
MNXR23954_i | H(+) + NADH(2-) + a trans hexadecenoyl-[acp] ⇌ a palmitoyl-[acp] + NAD(+) | intracellular | 1.3.1.9 | - | -
MNXR37887_i | H2O + a palmitoyl-[acp] ⇌ H(+) + palmitate + holo-[acyl-carrier protein] | intracellular | 3.1.2.14 | - | -
MNXR63775_i | H2O + a stearoyl-[acp] ⇌ H(+) + stearate + holo-[acyl-carrier protein] | intracellular | 3.1.2.14 | - | -
MNXR22144_i | H2O + 1-palmitoyl-2-linoleoyl-phosphatidylcholine ⇌ H(+) + palmitate + 2-18:2(9Z,12Z)-lysophosphatidylcholine | intracellular | 3.1.1.32 | - | -
MNXR23952_i | H(+) + NADH(2-) + a trans dodec-2-enoyl-[acp] ⇌ a dodecanoyl-[acp] + NAD(+) | intracellular | 1.3.1.9 | - | -
MNXR24817_i | H(+) + NADH(2-) + a trans-2-enoyl-CoA ⇌ acyl-CoA + NAD(+) | intracellular | 1.3.1.44 | MetaCyc_GHGJ_4750_MONOMER | -
MNXR23951_i | H(+) + NADH(2-) + a trans-Δ2-decenoyl-[acp] ⇌ a decanoyl-[acp] + NAD(+) | intracellular | 1.3.1.9 | - | -
MNXR62623_i | H(+) + NADH(2-) + trans-hex-2-enoyl-CoA ⇌ NAD(+) + hexanoyl-CoA | intracellular | 1.3.1.44 | - | -
MNXR23949_i | H(+) + NADH(2-) + a trans hex-2-enoyl-[acp] ⇌ a hexanoyl-[acp] + NAD(+) | intracellular | 1.3.1.9 | - | -
MNXR6821_i | H(+) + NADH(2-) + D-xylulose ⇌ D-arabinitol + NAD(+) | intracellular | 1.1.1.11 | MetaCyc_GHGJ_1207_MONOMER | -
MNXR23934_i | H(+) + NADH(2-) + a trans-octadec-2-enoyl-[acp] ⇌ a stearoyl-[acp] + NAD(+) | intracellular | 1.3.1.9 | - | -
MNXR22554_i | H(+) + urea + L-canaline ⇌ L-canavanine + H2O | intracellular | 3.5.3.1 | MetaCyc_GHGJ_5530_MONOMER | -
MNXR57496_i | H(+) + ascorbate + L-dehydroascorbate ⇌ 2 Ascorbate radical | intracellular | 1.11.1.11 | - | -
MNXR56782_i | 2 H2O + 2 Ascorbate radical ⇌ 2 H(+) + 2 ascorbate + hydrogen peroxide | intracellular | 1.11.1.11 | - | -
MNXR22154_i | H(+) + 2 ascorbate + hydrogen peroxide ⇌ ascorbate + 2 H2O + L-dehydroascorbate | intracellular | 1.11.1.11 | - | -
MNXR22392_i | H(+) + H2O + L-dehydroascorbate ⇌ dehydroascorbate (bicyclic form) | intracellular | - | - | -
MNXR22397_i | 3 H(+) + cyclic-2,3-O-oxalyl-L-threonate ⇌ dehydroascorbate (bicyclic form) | intracellular | - | - | -
MNXR22391_i | H(+) + 2,3-diketogulonate ⇌ dehydroascorbate (bicyclic form) | intracellular | - | - | -
MNXR22393_i | 3 H(+) + L-threonate + oxalate(2-) ⇌ hydrogen peroxide + dehydroascorbate (bicyclic form) | intracellular | - | - | -
MNXR62631_i | H2O + a dietary all-trans-retinyl ester ⇌ oleate + all-trans-retinol | intracellular | 3.1.1.3 | MetaCyc_GHGJ_205_MONOMER | -
MNXR22237_i | H2O + an all-trans-retinyl ester ⇌ oleate + all-trans-retinol | intracellular | 3.1.1.1 | MetaCyc_GHGJ_1691_MONOMER or MetaCyc_GHGJ_2138_MONOMER or MetaCyc_GHGJ_2331_MONOMER or MetaCyc_GHGJ_2347_MONOMER or MetaCyc_GHGJ_2474_MONOMER or MetaCyc_GHGJ_3221_MONOMER or MetaCyc_GHGJ_4232_MONOMER | -
MNXR61478_i | H2O + oxaloacetate + propanoyl-CoA ⇌ H(+) + CoA + (2S,3S)-2-methylcitrate(3-) | intracellular | 2.3.3.5 | MetaCyc_GHGJ_3682_MONOMER | -
MNXR62056_i | succinate(2-) + oxalyl-CoA(5-) ⇌ oxalate(2-) + succinyl-CoA | intracellular | 2.8.3.2 | - | -
MNXR61980_i | CoA + O-succinyl-L-homoserinate(1-) ⇌ L-homoserine zwitterion + succinyl-CoA | intracellular | 2.3.1.46 | - | -
MNXR62033_i | (R)-methylmalonyl-CoA ⇌ succinyl-CoA | intracellular | 5.4.99.2 | MetaCyc_GHGJ_3802_MONOMER | -
MNXR64188_i | H(+) + CoA + succinate(2-) + GTP ⇌ GDP(2-) + phosphate + succinyl-CoA | intracellular | 6.2.1.4 | MetaCyc_GHGJ_5251_MONOMER or MetaCyc_GHGJ_5979_MONOMER | -
MNXR64196_i | H2O + (S)-2,3,4,5-tetrahydrodipicolinate(2-) + succinyl-CoA ⇌ CoA + L-2-succinylamino-6-oxoheptanedioate(3-) | intracellular | 2.3.1.117 | MetaCyc_GHGJ_2840_MONOMER | -
MNXR61630_i | 3-oxo monocarboxylic acid + succinyl-CoA ⇌ 3-oxo-fatty acyl-CoA(4-) + succinate(2-) | intracellular | 2.8.3.5 | MetaCyc_GHGJ_2400_MONOMER or MetaCyc_GHGJ_2401_MONOMER | -
MNXR55084_i | H(+) + succinate(2-) + Iminoaspartate ⇌ L-aspartate(1-) + fumarate(2-) | intracellular | 1.4.3.-, 1.4.3.16 | MetaCyc_GHGJ_4810_MONOMER | -
N-Acyl-L-aspartate amidohydrolase | H2O + N-acyl-L-aspartic acid ⇌ L-aspartate(1-) + fatty acid anion | intracellular | 3.5.1.15 | MetaCyc_GHGJ_536_MONOMER or MetaCyc_GHGJ_4208_MONOMER | -
Acyl phosphate phosphohydrolase | H(+) + fatty acid anion + phosphate ⇌ acyl monophosphate + H2O | intracellular | 3.6.1.7 | MetaCyc_GHGJ_5404_MONOMER | -
N-Acyl-D-amino acid amidohydrolase | H2O + a N-acyl-D-amino acid ⇌ fatty acid anion + a D-amino acid | intracellular | 3.5.1.81 | MetaCyc_GHGJ_1316_MONOMER or MetaCyc_GHGJ_1715_MONOMER | -
1,2-Diacyl-sn-glycerol acylhydrolase | H2O + 1,2-diacyl-sn-glycerol ⇌ H(+) + 2-acylglycerol + fatty acid anion | intracellular | 3.1.1.-, 3.1.1.3 | - | -
MNXR63184_i | 2-acylglycerol ⇌ a monoacylglycerol | intracellular | - | - | -
MNXR61898_i | GDP(2-) + a 1,4-β-D-glucan ⇌ cellulose + GDP-D-glucose | intracellular | 2.4.1.29 | MetaCyc_GHGJ_3235_MONOMER or MetaCyc_GHGJ_3236_MONOMER | -
MNXR49662_i | cellodextrin ⇌ cellulose + H2O | intracellular | 3.2.1.4 | MetaCyc_GHGJ_25_MONOMER or MetaCyc_GHGJ_1561_MONOMER or MetaCyc_GHGJ_2051_MONOMER or MetaCyc_GHGJ_3593_MONOMER or MetaCyc_GHGJ_3237_MONOMER | -
MNXR61899_i | cellulose + UDP ⇌ cellulose + UDP-D-glucose(2-) | intracellular | 2.4.1.12 | MetaCyc_GHGJ_3235_MONOMER or MetaCyc_GHGJ_3236_MONOMER | -
MNXR63785_i | H(+) + UDP + alpha,alpha-trehalose ⇌ D-glucopyranose + UDP-D-glucose(2-) | intracellular | - | MetaCyc_GHGJ_3032_MONOMER | -
D-Glucose-1-phosphate phosphohydrolase | H2O + alpha-D-glucose 1-phosphate(2-) ⇌ D-glucopyranose + phosphate | intracellular | 3.1.3.10 | - | -
MNXR62565_i | starch + H2O ⇌ D-glucopyranose + linear maltodextrin + beta-maltose | intracellular | 3.2.1.- | MetaCyc_GHGJ_450_MONOMER or MetaCyc_GHGJ_3031_MONOMER | -
1,4-alpha-D-Glucan:orthophosphate alpha-D-glucosyltransferase | linear maltodextrin + phosphate ⇌ linear maltodextrin + alpha-D-glucose 1-phosphate(2-) | intracellular | 2.4.1.1 | MetaCyc_GHGJ_444_MONOMER | -
MNXR61837_i | linear maltodextrin ⇌ a maltooligosyl-trehalose | intracellular | 5.4.99.15 | MetaCyc_GHGJ_3036_MONOMER | -
MNXR61690_i | alpha,alpha-trehalose + linear maltodextrin ⇌ a maltooligosyl-trehalose | intracellular | 3.2.1.141 | MetaCyc_GHGJ_450_MONOMER or MetaCyc_GHGJ_3031_MONOMER or MetaCyc_GHGJ_3035_MONOMER | -
MNXR63227_i | H2O + glycogen ⇌ linear maltodextrin | intracellular | 3.2.1.68 | MetaCyc_GHGJ_3034_MONOMER | -
MNXR63885_i | phosphate + alpha-D-glucose ⇌ alpha-D-glucose 1-phosphate(2-) + alpha-D-glucose | intracellular | 2.4.1.1 | MetaCyc_GHGJ_444_MONOMER | -
MNXR39720_i | H2O + alpha-maltotriose ⇌ beta-maltose + alpha-D-glucose | intracellular | 3.2.1.20 | - | -
MNXR39730_i | beta-D-glucose + alpha-maltotetraose ⇌ alpha-maltotriose + beta-maltose | intracellular | 2.4.1.25 | MetaCyc_GHGJ_3036_MONOMER | -
MNXR36980_i | alpha,alpha-trehalose ⇌ beta-maltose | intracellular | 5.4.99.16 | MetaCyc_GHGJ_3032_MONOMER | -
MNXR61672_i | starch + H2O ⇌ glucose + beta-maltose | intracellular | 3.2.1.1 | MetaCyc_GHGJ_450_MONOMER or MetaCyc_GHGJ_3031_MONOMER | -
MNXR39737_i | alpha-maltotriose + alpha-D-glucose 1-phosphate(2-) ⇌ alpha-maltotetraose + phosphate | intracellular | 2.4.1.1 | MetaCyc_GHGJ_444_MONOMER | -
MNXR37145_i | alpha-maltotetraose + alpha-D-glucose 1-phosphate(2-) ⇌ glycogen + phosphate | intracellular | 2.4.1.1 | MetaCyc_GHGJ_444_MONOMER | -
MNXR61973_i | limit dextrin + alpha-D-glucose 1-phosphate(2-) ⇌ glycogen + phosphate | intracellular | 2.4.1.1 | MetaCyc_GHGJ_444_MONOMER | -
MNXR61970_i | alpha-D-glucose ⇌ glycogen | intracellular | 2.4.1.18 | MetaCyc_GHGJ_449_MONOMER | -
MNXR63884_i | H2O + limit dextrin ⇌ alpha-maltotetraose + a debranched limit dextrin | intracellular | 3.2.1.33 | MetaCyc_GHGJ_447_MONOMER | -
MNXR37839_i | alpha-D-glucose 1-phosphate(2-) ⇌ a debranched limit dextrin + phosphate | intracellular | 2.4.1.1 | MetaCyc_GHGJ_444_MONOMER | -
MNXR19762_i | beta-D-glucose + a debranched limit dextrin ⇌ a limit dextrin with short branches + H2O | intracellular | 3.2.1.33 | - | -
MNXR63669_i | limit dextrin ⇌ a limit dextrin with short branches | intracellular | 2.4.1.25 | MetaCyc_GHGJ_3036_MONOMER | -
alpha,alpha-trehalose:phosphate alpha-D-glucosyltransferase | alpha,alpha-trehalose + phosphate ⇌ alpha-D-glucose 1-phosphate(2-) + alpha-D-glucose | intracellular | 2.4.1.231 | MetaCyc_GHGJ_3032_MONOMER | -
MNXR61734_i | H2O + alpha-D-glucose ⇌ alpha-maltohexaose + alpha-D-glucose | intracellular | 3.2.1.1, 3.2.1.98 | MetaCyc_GHGJ_450_MONOMER or MetaCyc_GHGJ_3031_MONOMER | -
MNXR61869_i | H2O + alpha-D-glucose ⇌ alpha-maltopentaose + alpha-D-glucose | intracellular | 3.2.1.1 | MetaCyc_GHGJ_450_MONOMER or MetaCyc_GHGJ_3031_MONOMER | -
MNXR14470_i | H2O + nigerose ⇌ 2 alpha-D-glucose | intracellular | 3.2.1.-, 3.2.1.20, 3.2.1.3 | MetaCyc_GHGJ_25_MONOMER or MetaCyc_GHGJ_1561_MONOMER or MetaCyc_GHGJ_2051_MONOMER or MetaCyc_GHGJ_3593_MONOMER | -
MNXR61972_i | ADP + alpha-D-glucose ⇌ ADP-D-glucose + alpha-D-glucose | intracellular | 2.4.1.21 | MetaCyc_GHGJ_445_MONOMER | -
MNXR37560_i | a linear malto-oligosaccharide + phosphate ⇌ a linear malto-oligosaccharide + alpha-D-glucose 1-phosphate(2-) | intracellular | 2.4.1.1 | MetaCyc_GHGJ_444_MONOMER | -
MNXR37629_i | a long-linear glucan + phosphate ⇌ a long-linear glucan + alpha-D-glucose 1-phosphate(2-) | intracellular | 2.4.1.1 | MetaCyc_GHGJ_444_MONOMER | -
MNXR22480_i | H2O + a long-linear glucan ⇌ a short glucan | intracellular | 3.2.1.1 | MetaCyc_GHGJ_450_MONOMER or MetaCyc_GHGJ_3031_MONOMER | -
MNXR37313_i | beta-D-glucose 1-phosphate(2-) ⇌ alpha-D-glucose 1-phosphate(2-) | intracellular | - | - | -
MNXR63988_i | H2O + dGDP + an oxidized NrdH glutaredoxin-like protein ⇌ GDP(2-) + a reduced NrdH glutaredoxin-like protein | intracellular | 1.17.4.- | - | -
MNXR62119_i | CDP + an oxidized NrdH glutaredoxin-like protein ⇌ H2O + dCDP + a reduced NrdH glutaredoxin-like protein | intracellular | 1.17.4.- | - | -
MNXR63986_i | UDP + a reduced NrdH glutaredoxin-like protein ⇌ H2O + dUDP + an oxidized NrdH glutaredoxin-like protein | intracellular | 1.17.4.- | - | -
MNXR63987_i | H2O + dADP + an oxidized NrdH glutaredoxin-like protein ⇌ ADP + a reduced NrdH glutaredoxin-like protein | intracellular | 1.17.4.- | - | -
MNXR55552_i | H(+) + guanosine 3',5'-bis(diphosphate) + AMP ⇌ ATP + GDP(2-) | intracellular | 2.7.6.5 | MetaCyc_GHGJ_3366_MONOMER or MetaCyc_GHGJ_5016_MONOMER | -
Itaconate:CoA ligase (GDP-forming) | H(+) + CoA + itaconate(2-) + GTP ⇌ itaconyl-CoA(5-) + GDP(2-) + phosphate | intracellular | 6.2.1.4 | MetaCyc_GHGJ_5251_MONOMER or MetaCyc_GHGJ_5979_MONOMER | -
MNXR20834_i | CoA + 4-methyl-3-oxoadipyl-CoA ⇌ acetyl-CoA(4-) + methylsuccinyl-CoA | intracellular | 2.3.1.174 | MetaCyc_GHGJ_5195_MONOMER | -
MNXR22346_i | H2O + 3-[(3aS,4S,5R,7aS)-5-hydroxy-7a-methyl-1-oxo-octahydro-1H-inden-4-yl]-3-oxopropanoyl-CoA ⇌ H(+) + 3-[(3aS,4S,5R,7aS)-5-hydroxy-7a-methyl-1-oxo-octahydro-1H-indene-4-carboxylate + acetyl-CoA(4-) | intracellular | 3.1.2.- | - | -
acetyl-CoA:phosphinothricin N-acetyltransferase | H(+) + CoA + N-acetylphosphinatothricinate(2-) ⇌ acetyl-CoA(4-) + phosphinothricin(1-) | intracellular | 2.3.1.183 | MetaCyc_GHGJ_1521_MONOMER or MetaCyc_GHGJ_1641_MONOMER or MetaCyc_GHGJ_3712_MONOMER | -
MNXR55229_i | 3 H(+) + acetyl-CoA(4-) + 3-hydroxyadipyl-CoA ⇌ CoA + 2-[(1R,6S)-1,6-dihydroxycyclohexa-2,4-dien-1-yl]acetyl-coA + 2 H2O | intracellular | - | MetaCyc_GHGJ_46_MONOMER or MetaCyc_GHGJ_85_MONOMER or MetaCyc_GHGJ_469_MONOMER or MetaCyc_GHGJ_855_MONOMER or MetaCyc_GHGJ_887_MONOMER or MetaCyc_GHGJ_1344_MONOMER or MetaCyc_GHGJ_1385_MONOMER or MetaCyc_GHGJ_2140_MONOMER or MetaCyc_GHGJ_2141_MONOMER or MetaCyc_GHGJ_2234_MONOMER or MetaCyc_GHGJ_2277_MONOMER or MetaCyc_GHGJ_2410_MONOMER or MetaCyc_GHGJ_2686_MONOMER or MetaCyc_GHGJ_3323_MONOMER or MetaCyc_GHGJ_3423_MONOMER or MetaCyc_GHGJ_3689_MONOMER or MetaCyc_GHGJ_3940_MONOMER or MetaCyc_GHGJ_4242_MONOMER or MetaCyc_GHGJ_5122_MONOMER or MetaCyc_GHGJ_5309_MONOMER or MetaCyc_GHGJ_5415_MONOMER or MetaCyc_GHGJ_5689_MONOMER or MetaCyc_GHGJ_5814_MONOMER | -
MNXR63950_i | CoA + 3-oxo-5,6-dehydrosuberyl-CoA ⇌ acetyl-CoA(4-) + 2,3-dehydroadipyl-CoA | intracellular | 2.3.1.16, 2.3.1.n11 | MetaCyc_GHGJ_5195_MONOMER | -
MNXR63951_i | H2O + 2,3-dehydroadipyl-CoA ⇌ 3-hydroxyadipyl-CoA | intracellular | 4.2.1.17 | MetaCyc_GHGJ_46_MONOMER or MetaCyc_GHGJ_85_MONOMER or MetaCyc_GHGJ_469_MONOMER or MetaCyc_GHGJ_855_MONOMER or MetaCyc_GHGJ_887_MONOMER or MetaCyc_GHGJ_1344_MONOMER or MetaCyc_GHGJ_1385_MONOMER or MetaCyc_GHGJ_2140_MONOMER or MetaCyc_GHGJ_2141_MONOMER or MetaCyc_GHGJ_2234_MONOMER or MetaCyc_GHGJ_2277_MONOMER or MetaCyc_GHGJ_2410_MONOMER or MetaCyc_GHGJ_2686_MONOMER or MetaCyc_GHGJ_3323_MONOMER or MetaCyc_GHGJ_3423_MONOMER or MetaCyc_GHGJ_3689_MONOMER or MetaCyc_GHGJ_3940_MONOMER or MetaCyc_GHGJ_4242_MONOMER or MetaCyc_GHGJ_5122_MONOMER or MetaCyc_GHGJ_5309_MONOMER or MetaCyc_GHGJ_5415_MONOMER or MetaCyc_GHGJ_5689_MONOMER or MetaCyc_GHGJ_5814_MONOMER or MetaCyc_GHGJ_5117_MONOMER | -
MNXR63203_i | H(+) + 3-hydroxyadipyl-CoA ⇌ 3,6-lactone of 3-hydroxyadinyl-CoA + H2O | intracellular | - | - | -
MNXR61852_i | H(+) + ADP + phosphate + malonyl-CoA ⇌ acetyl-CoA(4-) + ATP + bicarbonate | intracellular | 6.4.1.2 | MetaCyc_GHGJ_1018_MONOMER or MetaCyc_GHGJ_1019_MONOMER or MetaCyc_GHGJ_3797_MONOMER or MetaCyc_GHGJ_3539_MONOMER | -
MNXR20175_i | H(+) + a carboxylated-biotinylated [BCCP dimer] + ADP + phosphate ⇌ ATP + bicarbonate + a biotinylated [BCCP dimer] | intracellular | 6.3.4.14 | MetaCyc_GHGJ_1019_MONOMER or MetaCyc_GHGJ_3027_MONOMER or MetaCyc_GHGJ_3797_MONOMER | -
MNXR22800_i | 2 a biotinylated [BCCP monomer] ⇌ a biotinylated [BCCP dimer] | intracellular | - | - | -
MNXR63875_i | a biotinylated [BCCP dimer] + malonyl-CoA ⇌ a carboxylated-biotinylated [BCCP dimer] + acetyl-CoA(4-) | intracellular | 6.4.1.2 | MetaCyc_GHGJ_3539_MONOMER | -
MNXR10776_i | H(+) + butyrate + 1,2-dibutyrin ⇌ tributyrin + H2O | intracellular | 3.1.1.13, 3.1.1.2, 3.1.1.3 | MetaCyc_GHGJ_205_MONOMER | -
MNXR23879_i | H2O + a trans tetradec-2-enoyl-[acp] ⇌ an (3R)-3-hydroxymyristoyl-[acp] | intracellular | 4.2.1.59 | - | -
phenyl acetate acetylhydrolase | H2O + phenyl acetate ⇌ H(+) + acetate + phenol | intracellular | 3.1.1.2 | MetaCyc_GHGJ_3720_MONOMER | -
aryl-sulfate sulfohydrolase | H(+) + phenol + sulfate ⇌ aryl sulfate + H2O | intracellular | 3.1.6.1 | MetaCyc_GHGJ_2239_MONOMER or MetaCyc_GHGJ_2368_MONOMER or MetaCyc_GHGJ_4156_MONOMER | -
MNXR49832_i | L-cysteine zwitterion + a [ThiI sulfur-carrier protein]-L-cysteine ⇌ a [ThiI sulfur-carrier protein]-S-sulfanylcysteine + L-alanine zwitterion | intracellular | 2.8.1.7 | MetaCyc_GHGJ_3786_MONOMER | -
MNXR24016_i | a ThiI sulfur-carrier protein + AMP + a thiocarboxy-adenylated-[ThiS-Protein] ⇌ a [ThiI sulfur-carrier protein]-S-sulfanylcysteine + a carboxy-adenylated-[ThiS sulfur-carrier protein] | intracellular | - | - | -
MNXR62633_i | H(+) + L-cysteine zwitterion + a sulfur acceptor ⇌ L-alanine zwitterion + S-sulfanyl-[acceptor] | intracellular | 2.8.1.7 | MetaCyc_GHGJ_3786_MONOMER | -
MNXR23192_i | H(+) + HSO(3)(-) ⇌ HSO(3)(-) | intracellular | - | - | -
MNXR64198_i | thioredoxin ⇌ thioredoxin disulfide + 2 e(-) | intracellular | - | - | -
MNXR63596_i | thioredoxin + a protein-L-methionine-(S)-S-oxide ⇌ thioredoxin disulfide + H2O + L-methionine zwitterion | intracellular | 1.8.4.11 | MetaCyc_GHGJ_2680_MONOMER or MetaCyc_GHGJ_4333_MONOMER | -
MNXR61474_i | thioredoxin + a protein-L-methionine-(R)-S-oxide ⇌ thioredoxin disulfide + H2O + L-methionine zwitterion | intracellular | 1.8.4.12 | MetaCyc_GHGJ_3224_MONOMER | -
MNXR61744_i | H2O + a protein with N-terminal methionine ⇌ L-methionine zwitterion + a peptide | intracellular | 3.4.11.18 | MetaCyc_GHGJ_3229_MONOMER or MetaCyc_GHGJ_4946_MONOMER | -
MNXR61806_i | H2O + peptidoglycan ⇌ N-acetylmuramate + a peptide | intracellular | 3.4.24.32, 3.5.1.28 | MetaCyc_GHGJ_1026_MONOMER | -
MNXR61742_i | protein polypeptide chain ⇌ a peptide | intracellular | 3.4.11.15, 3.4.11.20, 3.4.11.21, 3.4.11.3, 3.4.11.6, 3.4.18.1, 3.4.21.-, 3.4.21.1, 3.4.21.10, 3.4.21.100, 3.4.21.102, 3.4.21.103, 3.4.21.106, 3.4.21.107, 3.4.21.108, 3.4.21.109, 3.4.21.112, 3.4.21.117, 3.4.21.118, 3.4.21.12, 3.4.21.19, 3.4.21.2, 3.4.21.20, 3.4.21.25, 3.4.21.26, 3.4.21.3, 3.4.21.34, 3.4.21.35, 3.4.21.36, 3.4.21.37, 3.4.21.39, 3.4.21.4, 3.4.21.48, 3.4.21.49, 3.4.21.50, 3.4.21.53, 3.4.21.57, 3.4.21.59, 3.4.21.61, 3.4.21.62, 3.4.21.63, 3.4.21.64, 3.4.21.65, 3.4.21.66, 3.4.21.67, 3.4.21.70, 3.4.21.71, 3.4.21.76, 3.4.21.78, 3.4.21.79, 3.4.21.80, 3.4.21.81, 3.4.21.82, 3.4.21.90, 3.4.21.91, 3.4.21.92, 3.4.21.93, 3.4.21.94, 3.4.21.96, 3.4.21.97, 3.4.21.99, 3.4.22.1, 3.4.22.10, 3.4.22.15, 3.4.22.16, 3.4.22.2, 3.4.22.25, 3.4.22.27, 3.4.22.3, 3.4.22.30, 3.4.22.31, 3.4.22.32, 3.4.22.33, 3.4.22.34, 3.4.22.35, 3.4.22.37, 3.4.22.38, 3.4.22.39, 3.4.22.41, 3.4.22.42, 3.4.22.43, 3.4.22.44, 3.4.22.46, 3.4.22.47, 3.4.22.48, 3.4.22.50, 3.4.22.51, 3.4.22.52, 3.4.22.6, 3.4.22.67, 3.4.22.7, 3.4.22.8, 3.4.23.1, 3.4.23.12, 3.4.23.16, 3.4.23.18, 3.4.23.19, 3.4.23.2, 3.4.23.20, 3.4.23.21, 3.4.23.22, 3.4.23.23, 3.4.23.24, 3.4.23.25, 3.4.23.26, 3.4.23.28, 3.4.23.29, 3.4.23.3, 3.4.23.30, 3.4.23.31, 3.4.23.32, 3.4.23.34, 3.4.23.40, 3.4.23.41, 3.4.23.42, 3.4.23.44, 3.4.23.47, 3.4.23.49, 3.4.23.5, 3.4.24.1, 3.4.24.11, 3.4.24.12, 3.4.24.15, 3.4.24.17, 3.4.24.18, 3.4.24.20, 3.4.24.21, 3.4.24.22, 3.4.24.23, 3.4.24.24, 3.4.24.25, 3.4.24.26, 3.4.24.27, 3.4.24.28, 3.4.24.29, 3.4.24.30, 3.4.24.31, 3.4.24.33, 3.4.24.34, 3.4.24.35, 3.4.24.36, 3.4.24.37, 3.4.24.38, 3.4.24.39, 3.4.24.40, 3.4.24.41, 3.4.24.42, 3.4.24.43, 3.4.24.44, 3.4.24.45, 3.4.24.46, 3.4.24.47, 3.4.24.48, 3.4.24.49, 3.4.24.50, 3.4.24.51, 3.4.24.52, 3.4.24.53, 3.4.24.54, 3.4.24.6, 3.4.24.60, 3.4.24.61, 3.4.24.62, 3.4.24.63, 3.4.24.65, 3.4.24.66, 3.4.24.67, 3.4.24.69, 3.4.24.72, 3.4.24.73, 3.4.24.74, 3.4.24.78, 3.4.24.81, 3.4.24.83, 3.4.24.85, 3.4.25.1, 5.3.4.1 | MetaCyc_GHGJ_1306_MONOMER or MetaCyc_GHGJ_3456_MONOMER or MetaCyc_GHGJ_3454_MONOMER or MetaCyc_GHGJ_1283_MONOMER or MetaCyc_GHGJ_1552_MONOMER or MetaCyc_GHGJ_2594_MONOMER or MetaCyc_GHGJ_5529_MONOMER | -
MNXR61786_i | H2O + a peptide with a leader sequence ⇌ a leader sequence + a peptide | intracellular | 3.4.21.89 | MetaCyc_GHGJ_1554_MONOMER | -
MNXR61741_i | H2O + protein polypeptide chain ⇌ an L-amino acid + a peptide | intracellular | 3.4.11.-, 3.4.11.13, 3.4.11.22, 3.4.11.23 | MetaCyc_GHGJ_357_MONOMER | -
MNXR36923_i | L-histidine zwitterion + an L-amino acid ⇌ a dipetide with histidine at the C terminal position + H2O | intracellular | 3.4.13.20 | MetaCyc_GHGJ_4518_MONOMER | -
MNXR61958_i | 5-L-glutamyl amino acid + a peptide ⇌ a (5-L-glutamyl)-L-peptide + an L-amino acid | intracellular | 2.3.2.2 | MetaCyc_GHGJ_1975_MONOMER or MetaCyc_GHGJ_1362_MONOMER or MetaCyc_GHGJ_1807_MONOMER | -
MNXR61739_i | H2O + a peptide ⇌ an L-amino acid + a peptide | intracellular | 3.4.11.1, 3.4.11.14, 3.4.11.16, 3.4.11.9, 3.4.16.5, 3.4.17.1, 3.4.17.18, 3.4.17.19 | MetaCyc_GHGJ_357_MONOMER or MetaCyc_GHGJ_2855_MONOMER | -
MNXR61809_i | H2O + a O-sialoglycoprotein ⇌ a peptide | intracellular | 3.4.24.57 | MetaCyc_GHGJ_4074_MONOMER | -
MNXR62447_i | a peptide + a protein c-terminal S-farnesyl-L-cysteine ⇌ a protein S-farnesyl-L-cysteine | intracellular | 3.4.24.84 | MetaCyc_GHGJ_1651_MONOMER | -
MNXR61767_i | H2O + a 5-oxoprolyl-peptide ⇌ a peptide + 5-oxo-L-prolinate | intracellular | 3.4.19.3, 3.4.19.6 | MetaCyc_GHGJ_709_MONOMER or MetaCyc_GHGJ_5074_MONOMER | -
MNXR61783_i | oligopeptide ⇌ a peptide | intracellular | 3.4.21.83, 3.4.24.16, 3.4.24.70 | MetaCyc_GHGJ_3770_MONOMER | -
MNXR61801_i | a cleaved type IV prepillin + a peptide ⇌ a type IV prepillin | intracellular | 3.4.23.43 | MetaCyc_GHGJ_4886_MONOMER | -
MNXR61747_i | L-proline + a peptide ⇌ a L-prolyl peptide + H2O | intracellular | 3.4.11.5 | MetaCyc_GHGJ_724_MONOMER | -
2'-Deoxyribonucleoside diphosphate:oxidized-thioredoxin 2'-oxidoreductase | thioredoxin + ribonucleoside diphosphate ⇌ thioredoxin disulfide + H2O + 2'-deoxyribonucleoside diphosphate | intracellular | 1.17.4.1 | MetaCyc_GHGJ_1025_MONOMER or MetaCyc_GHGJ_1024_MONOMER | -
MNXR9881_i | 2 H2O + CTP(3-) ⇌ H(+) + 2 H(+) + CMP + 2 phosphate | intracellular | 3.6.1.5 | - | -
Acetaldehyde oxime hydro-lyase | H2O + a nitrile ⇌ aldoxime | intracellular | 4.99.1.5 | Varpa_3386 | -
citrate hydroxymutase | isocitrate(3-) ⇌ citrate | intracellular | 4.2.1.3 | Varpa_1580 or Varpa_1593 or Varpa_3645 | -
MNXR62766_i | 2 H(+) + N(2)-citryl-N(6)-acetyl-N(6)-hydroxylysine + 2 ADP + 2 phosphate ⇌ citrate + H2O + N(6)-acetyl-N(6)-hydroxy-L-lysine zwitterion + 2 ATP | intracellular | 6.3.2.38 | - | -
MNXR62767_i | H2O + N(6)-acetyl-N(6)-hydroxy-L-lysine zwitterion + 2 ATP + N(2)-citryl-N(6)-acetyl-N(6)-hydroxylysine ⇌ 2 H(+) + aerobactin + 2 ADP + 2 phosphate | intracellular | 6.3.2.39 | - | -
3-isopropylmalate dehydratase | (2S)-2-isopropylmalate(2-) ⇌ (2R,3S)-3-isopropylmalate(2-) | intracellular | 4.2.1.33 | Varpa_0822 or Varpa_1567 or Varpa_4885 or Varpa_0823 or Varpa_1566 or Varpa_4884 or MetaCyc_GHGJ_834_MONOMER or MetaCyc_GHGJ_1579_MONOMER or MetaCyc_GHGJ_1580_MONOMER or MetaCyc_GHGJ_4936_MONOMER or MetaCyc_GHGJ_4937_MONOMER | -
MNXR20373_i | H(+) + alpha-D-galactose 1-phosphate(2-) + ADP ⇌ ATP + alpha-D-galactose | intracellular | 2.7.1.6 | - | -
MNXR8754_i | beta-D-galactose ⇌ alpha-D-galactose | intracellular | 5.1.3.3, 5.1.3.- | MetaCyc_GHGJ_1274_MONOMER or MetaCyc_GHGJ_1120_MONOMER | -
MNXR24228_i | GlcNAc-1,6-anhMurNAc-L-Ala-γ-D-Glu-DAP-D-Ala + H2O ⇌ N-acetyl-β-D-glucosamine(anhydrous)-N-acetylmuramate + L-alanyl-gamma-D-glutamyl-meso-diaminopimelate-D-alanine | intracellular | 3.5.1.28 | MetaCyc_GHGJ_1026_MONOMER | -
MNXR26737_i | H2O + L-alanyl-gamma-D-glutamyl-meso-diaminopimelate-D-alanine ⇌ L-alanyl-gamma-D-glutamyl-meso-diaminopimelate + D-alanine zwitterion | intracellular | 3.4.17.13 | MetaCyc_GHGJ_2974_MONOMER | -
MNXR62358_i | H(+) + a peptidoglycan with D,D cross-link (E. faecium) + 4 D-alanine zwitterion + Undecaprenyl diphosphate ⇌ 2 a peptidoglycan dimer (E. faeciums) + 3 H2O | intracellular | 3.4.16.4 | MetaCyc_GHGJ_5872_MONOMER | -
MNXR62357_i | H(+) + a peptidoglycan dimer (E. faeciums) + Undecaprenyl diphosphate ⇌ 2 N-acetylmuramoyl-L-alanyl-D-isoglutaminyl-N-(β-D-asparaginyl)-L-lysyl-D-alanyl-D-alanine-diphosphoundecaprenyl-N-acetylglucosamine | intracellular | 2.4.1.129 | MetaCyc_GHGJ_302_MONOMER or MetaCyc_GHGJ_985_MONOMER or MetaCyc_GHGJ_1477_MONOMER or MetaCyc_GHGJ_3568_MONOMER | -
MNXR62348_i | a peptidoglycan dimer (meso-diaminopimelate containing) + 2 H2O ⇌ a peptidoglycan with D,D cross-links (meso-diaminopimelate containing) + 2 D-alanine zwitterion + Undecaprenyl diphosphate | intracellular | 3.4.16.4 | MetaCyc_GHGJ_5872_MONOMER | -
MNXR62278_i | H(+) + a peptidoglycan with D,D cross-link (S. aureus) + 4 D-alanine zwitterion + Undecaprenyl diphosphate ⇌ 2 a peptidoglycan dimer (S. aureus) + 3 H2O | intracellular | 3.4.16.4 | MetaCyc_GHGJ_5872_MONOMER | -
MNXR62347_i | H(+) + a peptidoglycan dimer (S. aureus) + Undecaprenyl diphosphate ⇌ 2 undecaprenyldiphospho-N-acetyl-(N-acetylglucosaminyl)muramoyl-L-alanyl-D-isoglutaminyl-(glycyl)5-L-lysyl-D-alanyl-D-alanine | intracellular | 2.4.1.129 | MetaCyc_GHGJ_302_MONOMER or MetaCyc_GHGJ_985_MONOMER or MetaCyc_GHGJ_1477_MONOMER or MetaCyc_GHGJ_3568_MONOMER | -